# Butanoate metabolism - Pseudomonas solani PSBB082
KEGG pathway psob00650
Organism: Pseudomonas solani PSBB082 (Prokaryotes > Bacteria > other Gammaproteobacteria > Pseudomonas)
Derived from the reference map by orthology, which does not show that the pathway is active here.
Only part of this genome's gene assignments is listed here.
Class: Metabolism > Carbohydrate metabolism

Reactions
Pyruvate => (S)-2-Acetolactate. (S)-2-Acetolactate + CO2 <=> 2 Pyruvate (R00226, EC 2.2.1.6). Catalysed by acetolactate synthase I/III small subunit: ilvN (ACSC9U_30215).
Crotonoyl-CoA <=> (S)-3-Hydroxybutanoyl-CoA. (S)-3-Hydroxybutanoyl-CoA <=> Crotonoyl-CoA + H2O (R03026, EC 4.2.1.17). Catalysed by 3-hydroxyacyl-CoA dehydrogenase / enoyl-CoA hydratase / 3-hydroxybutyryl-CoA epimerase / enoyl-CoA isomerase: fadB (ACSC9U_16380).
(S)-3-Hydroxybutanoyl-CoA <=> Acetoacetyl-CoA. (S)-3-Hydroxybutanoyl-CoA + NAD+ <=> Acetoacetyl-CoA + NADH + H+ (R01975, EC 1.1.1.35). Catalysed by 3-hydroxyacyl-CoA dehydrogenase / enoyl-CoA hydratase / 3-hydroxybutyryl-CoA epimerase / enoyl-CoA isomerase: fadB.
(S)-3-Hydroxybutanoyl-CoA <=> (R)-3-Hydroxybutanoyl-CoA (R03276, EC 5.1.2.3). Catalysed by 3-hydroxyacyl-CoA dehydrogenase / enoyl-CoA hydratase / 3-hydroxybutyryl-CoA epimerase / enoyl-CoA isomerase: fadB.
